AGORA2 Escherichia coli KTE173: Nucleotide interconversion
Organism: Escherichia coli KTE173
86 reactions and 75 genes.

- 2,3-cyclic UMP(1-) + H2O → 3-UMP(2-) + H+ in the cytosol. 2,3-Cyclic UMP 3-nucleotidohydrolase (EC 3.1.4.16), encoded by A133_RS22500.
- 2,3-Cyclic CMP + H2O → 3-cmp + H+ in the cytosol. 2,3-Cyclic CMP 3-nucleotidohydrolase (EC 3.1.4.16), encoded by A133_RS22500.
- 2,3-Cyclic AMP + H2O → 3-AMP(2-) + H+ in the cytosol. 2,3-Cyclic AMP 3-nucleotidohydrolase (EC 3.1.4.16), encoded by A133_RS22500.
- 2,3-Cyclic GMP + H2O → 3-GMP + H+ in the cytosol. 2,3-Cyclic GMP 3-nucleotidohydrolase (EC 3.1.4.16), encoded by A133_RS22500.
- AMP + ATP ⇌ 2 ADP in the cytosol. Adenylate Kinase (EC 2.7.4.3), encoded by 1181724.3.1071_17.peg.
- AMP + GTP ⇌ ADP + GDP in the cytosol. Adentylate Kinase (GTP) (EC 2.7.4.10, 2.7.4.4), encoded by 1181724.3.1071_17.peg.
- ATP → 3,5-cyclic AMP(1-) + Diphosphate in the cytosol. Adenylate Cyclase (EC 4.6.1.1), encoded by (WP_000281682.1 or A133_RS04815 or A133_RS01105) or (A133_RS04815 or WP_000281682.1 or A133_RS01105).
- 3,5-cyclic AMP(1-) + H2O → AMP + H+ in the cytosol. 3, 5-Cyclic-Nucleotide Phosphodiesterase (EC 3.1.4.17, 3.1.4.53), encoded by A133_RS0125475 or A133_RS04930.
- ADPribose + H2O → AMP + 2 H+ + alpha-D-Ribose 5-phosphate in the cytosol. ADPribose Diphosphatase (EC 3.6.1.13), encoded by WP_000917117.1 or A133_RS04920.
- AMP + H2O → Adenine + alpha-D-Ribose 5-phosphate in the cytosol. AMP nucleosidase (EC 3.2.2.4), encoded by WP_001060231.1 or A133_RS12140.
- Adenine + H2O + H+ → Hypoxanthine + Ammonium in the cytosol. adenine deaminase (EC 3.5.4.2), encoded by WP_001065681.1 or A133_RS01740.
- H2O + Hypoxanthine + NAD+ → H+ + NADH + Xanthine in the cytosol. hypoxanthine dehydrogenase (EC 1.17.1.4), encoded by A133_RS07560 or A133_RS07555 or A133_RS07550.
- phosphate + xanthosine ⇌ alpha-D-Ribose 1-phosphate + Xanthine in the cytosol. Purine-Nucleoside Phosphorylase (Xanthosine) (EC 2.4.2.-, 2.4.2.1), encoded by A133_RS21505 or A133_RS09715 or (WP_000224877.1 or WP_000283881.1).
- Adenosine + phosphate ⇌ Adenine + alpha-D-Ribose 1-phosphate in the cytosol. Purine-Nucleoside Phosphorylase (Adenosine) (EC 2.4.2.1), encoded by A133_RS21505 or A133_RS09715 or (WP_000224877.1 or WP_000283881.1).
- P(1),P(4)-bis(5-adenosyl) tetraphosphate(4-) + H2O → 2 ADP + 2 H+ in the cytosol. Ap4A hydrolase (EC 3.6.1.41), encoded by A133_RS21155.
- H2O + adenosine 3,5-bismonophosphate(4-) → AMP + phosphate in the cytosol. 3, 5-Bisphosphate Nucleotidase (EC 3.1.3.7, 3.1.3.97), encoded by A133_RS22495.
- 3,5-Cyclic nucleotide + H2O ⇌ Nucleoside 5-phosphate in the cytosol. 3,5-Cyclic-nucleotide 5-nucleotidohydrolase, encoded by A133_RS0125475 or A133_RS04930.
- ATP + Cytidine → ADP + CMP + H+ in the cytosol. ATPcytidine 5-Phosphotransferase (EC 2.7.1.213, 2.7.1.48), encoded by A133_RS11575 or WP_001295424.1 or (WP_000808363.1 or A133_RS07950).
- Cytidine + GTP → CMP + GDP + H+ in the cytosol. cytidine kinase (GTP) (EC 2.7.1.213, 2.7.1.48), encoded by A133_RS11575 or WP_001295424.1 or (A133_RS07950 or WP_000808363.1).
- ATP + CMP ⇌ ADP + CDP in the cytosol. Cytidylate Kinase (CMP) (EC 2.7.4.14, 2.7.4.25), encoded by WP_000125016.1 or A133_RS16995.
- AMP + CTP ⇌ ADP + CDP in the cytosol. adenylate kinase (CTP), encoded by 1181724.3.1071_17.peg.
- ATP + CDP ⇌ ADP + CTP in the cytosol. Nucleoside-Diphosphate Kinase (ATP:CDP) (EC 2.7.4.6), encoded by A133_RS09240 or WP_000963841.1.
- CTP + H2O + H+ → Ammonium + UTP in the cytosol. dCTP deaminase (EC 3.5.4.13), encoded by A133_RS11580 or WP_001234767.1.
- ATP + Ammonium + UTP → ADP + CTP + 2 H+ + phosphate in the cytosol. CTP Synthase (NH3) (EC 6.3.4.2), encoded by A133_RS08055 or (WP_000207680.1 or A133_RS04275).
- CTP + Reduced thioredoxin → dCTP + H2O + Oxidized thioredoxin in the cytosol. ribonucleoside-triphosphate reductase (CTP) (EC 1.17.4.2), encoded by A133_RS22400.
- AMP + dCTP ⇌ ADP + dCDP in the cytosol. adenylate kinase (dCTP), encoded by 1181724.3.1071_17.peg.
- ATP + dCMP ⇌ ADP + dCDP in the cytosol. Cytidylate Kinase (dCMP) (EC 2.7.4.13, 2.7.4.14, 2.7.4.25), encoded by A133_RS16995 or WP_000125016.1.
- ATP + dCDP ⇌ ADP + dCTP in the cytosol. Nucleoside-Diphosphate Kinase (ATP:dCDP) (EC 2.7.4.6), encoded by A133_RS09240 or WP_000963841.1.
- dCTP + H2O + H+ → dUTP + Ammonium in the cytosol. dCTP deaminase (EC 3.5.4.13), encoded by A133_RS11580 or WP_001234767.1.
- AMP + dUTP ⇌ ADP + dUDP in the cytosol. adenylate kinase (dUTP), encoded by 1181724.3.1071_17.peg.
- ATP + dUDP ⇌ ADP + dUTP in the cytosol. Nucleoside-Diphosphate Kinase (ATP:dUDP) (EC 2.7.4.6), encoded by A133_RS09240 or WP_000963841.1.
- ATP + dUMP ⇌ ADP + dUDP in the cytosol. ATP:dUMP Phosphotransferase (EC 3.2.1.18), encoded by A133_RS01885 or WP_001295237.1 or A133_RS23155.
- Cytidine + UTP → CMP + H+ + UDP in the cytosol. UTPcytidine 5-phosphotransferase (EC 2.7.1.48), encoded by A133_RS11575 or WP_001295424.1 or (WP_000808363.1 or A133_RS07950).
- ATP + UDP ⇌ ADP + UTP in the cytosol. Nucleoside-Diphosphate Kinase (ATP:UDP) (EC 2.7.4.6), encoded by 1181724.3.3169_16.peg.
- Reduced thioredoxin + UTP → dUTP + H2O + Oxidized thioredoxin in the cytosol. ribonucleoside-triphosphate reductase (UTP) (EC 1.17.4.2), encoded by A133_RS22400.
- AMP + UTP ⇌ ADP + UDP in the cytosol. Uridine triphosphate:AMP phosphotransferase (EC 2.7.4.10), encoded by 1181724.3.1071_17.peg.
- CDP + Reduced thioredoxin → dCDP + H2O + Oxidized thioredoxin in the cytosol. Ribonucleoside-Diphosphate Reductase (CDP) (EC 1.17.4.1), encoded by A133_RS10770 or (A133_RS08580 and A133_RS08575 and A133_RS08585) or A133_RS10775.
- ATP + dGMP ⇌ ADP + dGDP in the cytosol. Deoxyguanylate Kinase (dGMP:ATP) (EC 2.7.4.12, 2.7.4.13, 2.7.4.8), encoded by (WP_001295237.1 or A133_RS01885 or A133_RS23155) or (A133_RS01885 or WP_001295237.1 or A133_RS23155).
- AMP + dGTP ⇌ ADP + dGDP in the cytosol. adenylate kinase (dGTP), encoded by 1181724.3.1071_17.peg.
- ATP + dGDP ⇌ ADP + dGTP in the cytosol. Nucleoside-Diphosphate Kinase (ATP:dGDP) (EC 2.7.4.6), encoded by A133_RS09240 or WP_000963841.1.
- dGTP + H2O → Deoxyguanosine + triphosphate(5-) in the cytosol. Nucleoside triphosphate tripolyhydrolase (EC 3.1.5.1), encoded by WP_000057107.1.
- AMP + triphosphate(5-) ⇌ ADP + Diphosphate in the cytosol. adenylate kinase (Inorganic triphosphate) (EC 2.7.4.3), encoded by WP_001220233.1 or A133_RS19010.
- ATP + Deoxyuridine → ADP + dUMP + H+ in the cytosol. Deoxyuridine Kinase (ATP:Deoxyuridine) (EC 2.7.1.145, 2.7.1.21), encoded by (WP_000068076.1 or A133_RS15150) or WP_001173651.1.
- dUMP + 5,10-Methylenetetrahydrofolate → 7,8-Dihydrofolate + dTMP in the cytosol. Thymidylate Synthase (EC 2.1.1.45), encoded by 1181724.3.3493_20.peg.
- ATP + dTMP → ADP + dTDP in the cytosol. DTMP Kinase (EC 2.7.4.12, 2.7.4.13, 2.7.4.9), encoded by WP_001257002.1 or A133_RS16175.
- AMP + dTTP ⇌ ADP + dTDP in the cytosol. adenylate kinase (dTTP), encoded by 1181724.3.1071_17.peg.
- ATP + dTDP ⇌ ADP + dTTP in the cytosol. Nucleoside-Diphosphate Kinase (ATP:dTDP) (EC 2.7.4.6), encoded by A133_RS09240 or WP_000963841.1.
- Deoxyuridine + phosphate ⇌ 2-Deoxy-D-ribose 1-phosphate + uracil in the cytosol. Deoxyuridine Phosphorylase (EC 2.4.2.1, 2.4.2.2, 2.4.2.3, 2.4.2.4), encoded by A133_RS21505 or (WP_000224877.1 or WP_000283881.1).
- Guanosine 3-diphosphate 5-triphosphate + H2O → H+ + phosphate + Guanosine 3,5-bis(diphosphate) in the cytosol. guanosine-5-triphosphate,3-diphosphate diphosphatase (EC 3.6.1.40), encoded by A133_RS01245 or WP_001545697.1.
- H2O + Guanosine 3,5-bis(diphosphate) → GDP + Diphosphate in the cytosol. guanosine-3,5-bis(diphosphate) 3-diphosphatase (EC 3.1.7.2), encoded by A133_RS01875 or A133_RS08045.
- H2O + Inosine → Hypoxanthine + D-ribose in the cytosol. Inosine hydrolase (EC 3.2.2.8), encoded by A133_RS21270 or A133_RS11135.
- ATP + GDP ⇌ ADP + GTP in the cytosol. Nucleoside-Diphosphate Kinase (ATP:GDP) (EC 2.7.4.6), encoded by A133_RS09240 or WP_000963841.1.
- ATP + dIDP ⇌ ADP + dITP(4-) in the cytosol. Nucleoside-Diphosphate Kinase (ATP:DIDP) (EC 2.7.4.6), encoded by WP_000963841.1.
- ATP + Nucleoside phosphate ⇌ ADP + Nucleoside diphosphate in the cytosol. ATP:nucleoside-phosphate phosphotransferase, encoded by A133_RS23155 or WP_001295237.1 or A133_RS01885.
- dAMP(2-) + H2O → 2-deoxyadenosine + phosphate in the cytosol. 5-Nucleotidase (dAMP) (EC 3.1.3.5, 3.1.3.89), encoded by A133_RS00330 or A133_RS18980.
- 2-deoxyadenosine + H2O + H+ → Deoxyinosine + Ammonium in the cytosol. Deoxyadenosine Deaminase (EC 3.5.4.4), encoded by WP_000567530.1 or A133_RS13895.
- AMP + H2O → Adenosine + phosphate in the cytosol. 5-Nucleotidase (AMP) (EC 3.1.3.5), encoded by A133_RS18980 or A133_RS00330.
- Adenosine + ATP → ADP + AMP + H+ in the cytosol. Adenosine Kinase (EC 2.7.1.20, 2.7.1.74), encoded by WP_001269520.1 or A133_RS20885.
- dGMP + H2O → Deoxyguanosine + phosphate in the cytosol. 5-Nucleotidase (dGMP) (EC 3.1.3.5, 3.1.3.89), encoded by A133_RS18980 or A133_RS00330.
- 3,5-cyclic GMP(1-) + H2O → GMP + H+ in the cytosol. 3, 5-Cyclic-Nucleotide Phosphodiesterase (EC 3.1.4.17, 3.1.4.35), encoded by A133_RS04930 or A133_RS0125475.
- ATP + GMP ⇌ ADP + GDP in the cytosol. Guanylate Kinase (GMP:ATP) (EC 2.7.4.8), encoded by (A133_RS23155 or A133_RS01885 or WP_001295237.1) or (WP_001295237.1 or A133_RS01885 or A133_RS23155).
- dATP + GMP ⇌ dADP + GDP in the cytosol. guanylate kinase (GMPdATP) (EC 2.7.4.8), encoded by A133_RS23155 or A133_RS01885 or WP_001295237.1.
- AMP + dATP ⇌ ADP + dADP in the cytosol. adenylate kinase (dATP), encoded by 1181724.3.1071_17.peg.
- ATP + dADP ⇌ ADP + dATP in the cytosol. Nucleoside-Diphosphate Kinase (ATP:dADP) (EC 2.7.4.6), encoded by A133_RS09240 or WP_000963841.1.
- ATP + dAMP(2-) ⇌ ADP + dADP in the cytosol. ATP:AMP Phosphotransferase Ec:2.7.4.11, encoded by A133_RS19010 or WP_001220233.1.
- GMP + 2 H+ + NADPH → IMP + NADP+ + Ammonium in the cytosol. GMP Reductase (EC 1.7.1.7), encoded by 1181724.3.676.peg.
- L-aspartate + GTP + IMP → N6-(1,2-Dicarboxyethyl)-AMP + GDP + 2 H+ + phosphate in the cytosol. Adenylosuccinate Synthase (EC 6.3.4.4), encoded by 1181724.3.266.peg.
- H2O + IMP + NAD+ → H+ + NADH + Xanthosine 5-phosphate in the cytosol. IMP Dehydrogenase (EC 1.1.1.205), encoded by 1181724.3.3155_19.peg.
- ATP + L-glutamine + H2O + Xanthosine 5-phosphate → AMP + L-glutamate + GMP + 2 H+ + Diphosphate in the cytosol. GMP Synthase (EC 6.3.5.2), encoded by 1181724.3.3156_17.peg.
- GMP + H2O → Guanosine + phosphate in the cytosol. 5-Nucleotidase (GMP) (EC 3.1.3.5), encoded by A133_RS00330 or A133_RS18980.
- Guanosine + H2O → Guanine + D-ribose in the cytosol. Guanosine ribohydrolase (EC 3.2.2.1), encoded by A133_RS11135 or A133_RS21270.
- ATP + Guanosine → ADP + GMP + H+ in the cytosol. guanosine kinase (EC 2.7.1.73), encoded by A133_RS18995.
- Guanosine + H2O + H+ ⇌ Ammonium + xanthosine in the cytosol. Guanosine Aminohydrolase (EC 3.5.4.15), encoded by A133_RS11770.
- H2O + xanthosine → D-ribose + Xanthine in the cytosol. Xanthosine hydrolase (EC 3.2.2.8), encoded by A133_RS21270 or A133_RS11135.
- H2O + Xanthosine 5-phosphate → phosphate + xanthosine in the cytosol. 5-Nucleotidase (XMP) (EC 3.1.3.5), encoded by A133_RS00330 or A133_RS18980.
- ADP + Reduced thioredoxin → dADP + H2O + Oxidized thioredoxin in the cytosol. Ribonucleoside-Diphosphate Reductase (ADP) (EC 1.17.4.1), encoded by A133_RS10770 or (A133_RS08580 and A133_RS08575 and A133_RS08585) or A133_RS10775.
- GDP + Reduced thioredoxin → dGDP + H2O + Oxidized thioredoxin in the cytosol. Ribonucleoside-Diphosphate Reductase (GDP) (EC 1.17.4.1), encoded by A133_RS10770 or (A133_RS08575 and A133_RS08585 and A133_RS08580) or A133_RS10775.
- Reduced thioredoxin + UDP → dUDP + H2O + Oxidized thioredoxin in the cytosol. Ribonucleoside-Diphosphate Reductase (UDP) (EC 1.17.4.1), encoded by A133_RS10770 or (A133_RS08575 and A133_RS08585 and A133_RS08580) or A133_RS10775.
- ATP + Reduced thioredoxin → dATP + H2O + Oxidized thioredoxin in the cytosol. ribonucleoside-triphosphate reductase (ATP) (EC 1.17.4.2), encoded by A133_RS22400.
- GTP + Reduced thioredoxin → dGTP + H2O + Oxidized thioredoxin in the cytosol. ribonucleoside-triphosphate reductase (GTP) (EC 1.17.4.2), encoded by A133_RS22400.
- ATP + H+ + sulfate → 5-adenylyl sulfate(2-) + Diphosphate in the cytosol. Sulfate Adenylyltransferase (EC 2.7.7.4), encoded by 1181724.3.3383_9.peg or 1181724.3.3384_10.peg.
- 5-adenylyl sulfate(2-) + ATP → ADP + H+ + Phosphoadenosine phosphosulfate in the cytosol. Adenylyl-Sulfate Kinase (EC 2.7.1.25), encoded by 1181724.3.3382.peg.
- ATP + Thymidine → ADP + dTMP + H+ in the cytosol. Thymidine Kinase (ATP:Thymidine) (EC 2.7.1.145, 2.7.1.21), encoded by (A133_RS15150 or WP_000068076.1) or WP_001173651.1.
- ATP + UMP ⇌ ADP + UDP in the cytosol. UMP Kinase (EC 2.7.4.14, 2.7.4.22, 2.7.4.4), encoded by (A133_RS19010 or WP_001220233.1) or (WP_001295237.1 or A133_RS01885 or A133_RS23155).
- Cytidine + ITP(3-) → CMP + H+ + IDP(3-) in the cytosol. ITPcytidine 5-phosphotransferase (EC 2.7.4.14), encoded by (WP_000125016.1 or A133_RS16995) or (WP_000808363.1 or A133_RS07950).
- ATP + IDP(3-) ⇌ ADP + ITP(3-) in the cytosol. Nucleoside-Diphosphate Kinase (ATP:IDP) (EC 2.7.4.6), encoded by A133_RS09240 or WP_000963841.1.